One subsystem of KBase model GCF_000092105.1, a genome-scale metabolic model of Planctopirus limnophila DSM 3776: 17 reactions and 15 genes.
The model file names no subsystems; reactions are grouped by the subsystem or pathway that their identifiers have in BiGG, VMH, KEGG or MetaCyc, so a group may be only a fragment of its pathway.

- Acetyl-CoA + L-Serine → CoA + O-Acetyl-L-serine in the cytosol. acetyl-CoA:L-serine O-acetyltransferase (EC 2.3.1.30), encoded by PLIM_RS06750.
- H2S + O-Acetyl-L-serine → Acetate + L-Cysteine in the cytosol. O3-acetyl-L-serine:hydrogen-sulfide 2-amino-2-carboxyethyltransferase (EC 2.5.1.47, 2.5.1.65), encoded by PLIM_RS14275 and PLIM_RS16740 and PLIM_RS14070.
- H2O + L-Cysteine → NH3 + Pyruvate + H+ + H2S in the cytosol. L-Cysteine hydrogen-sulfide-lyase (deaminating; pyruvate-forming) (EC 4.1.99.1, 4.4.1.1, 4.4.1.28), encoded by PLIM_RS03265.
- H2S + O-Succinyl-L-homoserine → Succinate + Homocysteine in the cytosol. O4-succinyl-L-homoserine:hydrogen sulfide S-(3-amino-3-carboxypropyl)transferase (EC 2.5.1.-, 2.5.1.48), encoded by PLIM_RS21060.
- Homocysteine + 5-Methyltetrahydrofolate ⇌ L-Methionine + Tetrahydrofolate in the cytosol. 5-Methyltetrahydrofolate:L-homocysteine S-methyltransferase (EC 2.1.1.13), encoded by PLIM_RS12705.
- H2O + ATP + L-Methionine → Phosphate + PPi + S-Adenosyl-L-methionine + H+ in the cytosol. ATP:L-methionine S-adenosyltransferase (EC 2.5.1.6), encoded by PLIM_RS11450.
- S-Adenosyl-L-methionine + H+ → CO2 + S-Adenosylmethioninamine in the cytosol. S-adenosyl-L-methionine carboxy-lyase [(5-deoxy-5-adenosyl)(3-aminopropyl)methylsulfonium-forming] (EC 4.1.1.50), encoded by PLIM_RS19265.
- Putrescine + S-Adenosylmethioninamine → H+ + 5-Methylthioadenosine + Spermidine in the cytosol. S-Adenosylmethioninamine:putrescine 3-aminopropyltransferase (EC 2.5.1.16), encoded by PLIM_RS11940.
- H2O + 5-Methylthioadenosine ⇌ Adenine + 5-Methylthio-D-ribose in the cytosol. Methylthioadenosine methylthioribohydrolase (EC 3.2.2.16, 3.2.2.9), encoded by PLIM_RS09040.
- H2O + S-Adenosyl-homocysteine ⇌ Adenine + S-Ribosylhomocysteine in the cytosol. S-Adenosyl-L-homocysteine homocysteinylribohydrolase (EC 3.2.2.9), encoded by PLIM_RS09040.
- H2O + L-Methionine + trdox ⇌ L-Methionine S-oxide + trdrd in the cytosol. L-methionine:oxidized-thioredoxin S-oxidoreductase (EC 1.8.4.13, 1.8.4.14), encoded by PLIM_RS17765.
- H2S2O3 + O-Acetyl-L-homoserine + trdrd → Acetate + H+ + Sulfite + Homocysteine + trdox in the cytosol. O-acetyl-L-homoserine acetate-lyase (L-homocysteine forming), encoded by PLIM_RS21060.
- H2O + S-Adenosyl-homocysteine ⇌ Homocysteine + Adenosine in the cytosol. S-Adenosyl-L-homocysteine hydrolase (EC 3.3.1.1), encoded by PLIM_RS18570.
- H2S + O-Acetyl-L-homoserine → Acetate + Homocysteine in the cytosol. O-acetyl-L-homoserine:hydrogen sulfide S-(3-amino-3-carboxypropyl)transferase (EC 2.5.1.49, 4.2.99.10), encoded by PLIM_RS21060.
- L-Cysteine + O-Acetyl-L-homoserine → Acetate + H+ + Cystathionine in the cytosol. O-Acetyl-L-homoserine succinate-lyase (adding cysteine) (EC 2.5.1.48), no gene assigned.
- methylthioribose-1-phosphate ⇌ methylthioribulose-1-phosphate in the cytosol. 5-Methylthio-5-deoxy-D-ribose-1-phosphate ketol-isomerase (EC 5.3.1.23), encoded by PLIM_RS07140.
- Acetyl-CoA + L-Homoserine → CoA + O-Acetyl-L-homoserine in the cytosol. Acetyl-CoA:L-homoserine O-acetyltransferase (EC 2.3.1.31), encoded by PLIM_RS07380.

Subsystem: Cysteine and methionine metabolism